One subsystem of v4.1.2 (JBiaggi/GECKO), a genome-scale metabolic model of Yarrowia lipolytica: 50 reactions and 23 genes.

1. alcohol dehydrogenase (glycerol, NADP), EC 1.1.1.-, 1.1.1.21
   0.637781 prot_Q6CGV3 + D-glyceraldehyde + H+ + NADPH => glycerol + NADP(+)  (cytoplasm)
   Genes: YALI0A15906g
   Evidence: PMID 12210903
   Note: Reaction included due to bidirectional BLAST with S. cerevisiae gene, added by getModelFromHomology

2. alcohol dehydrogenase (glycerol, NADP), EC 1.1.1.-, 1.1.1.21
   3.99142 prot_Q6C177 + D-glyceraldehyde + H+ + NADPH => glycerol + NADP(+)  (cytoplasm)
   Genes: YALI0F18590g
   Evidence: PMID 12210903
   Note: Reaction included due to bidirectional BLAST with S. cerevisiae gene, added by getModelFromHomology

3. alcohol dehydrogenase (glycerol, NADP), EC 1.1.1.-, 1.1.1.21
   0.69924 prot_Q6CFG7 + D-glyceraldehyde + H+ + NADPH => glycerol + NADP(+)  (cytoplasm)
   Genes: YALI0B07117g
   Evidence: PMID 12210903
   Note: Reaction included due to bidirectional BLAST with S. cerevisiae gene, added by getModelFromHomology

4. alcohol dehydrogenase (glycerol, NADP), EC 1.1.1.-, 1.1.1.21
   1.37583 prot_Q6CDR7 + D-glyceraldehyde + H+ + NADPH => glycerol + NADP(+)  (cytoplasm)
   Genes: YALI0B21780g
   Evidence: PMID 12210903
   Note: Reaction included due to bidirectional BLAST with S. cerevisiae gene, added by getModelFromHomology

5. alcohol dehydrogenase (glycerol, NADP), EC 1.1.1.-, 1.1.1.21
   0.640072 prot_Q6CCI5 + D-glyceraldehyde + H+ + NADPH => glycerol + NADP(+)  (cytoplasm)
   Genes: YALI0C09119g
   Evidence: PMID 12210903
   Note: Reaction included due to bidirectional BLAST with S. cerevisiae gene, added by getModelFromHomology

6. alcohol dehydrogenase (glycerol, NADP), EC 1.1.1.-, 1.1.1.21
   0.651488 prot_Q6CC16 + D-glyceraldehyde + H+ + NADPH => glycerol + NADP(+)  (cytoplasm)
   Genes: YALI0C13508g
   Evidence: PMID 12210903
   Note: Reaction included due to bidirectional BLAST with S. cerevisiae gene, added by getModelFromHomology

7. alcohol dehydrogenase (glycerol, NADP), EC 1.1.1.-, 1.1.1.21
   0.639569 prot_Q6CAC3 + D-glyceraldehyde + H+ + NADPH => glycerol + NADP(+)  (cytoplasm)
   Genes: YALI0D04092g
   Evidence: PMID 12210903
   Note: Reaction included due to bidirectional BLAST with S. cerevisiae gene, added by getModelFromHomology

8. alcohol dehydrogenase (glycerol, NADP), EC 1.1.1.-, 1.1.1.21
   0.247413 prot_Q6C9X2 + D-glyceraldehyde + H+ + NADPH => glycerol + NADP(+)  (cytoplasm)
   Genes: YALI0D07634g
   Evidence: PMID 12210903
   Note: Reaction included due to bidirectional BLAST with S. cerevisiae gene, added by getModelFromHomology

9. alcohol dehydrogenase (glycerol, NADP), EC 1.1.1.-, 1.1.1.21
   1.75611 prot_Q6C5G1 + D-glyceraldehyde + H+ + NADPH => glycerol + NADP(+)  (cytoplasm)
   Genes: YALI0E18348g
   Evidence: PMID 12210903
   Note: Reaction included due to bidirectional BLAST with S. cerevisiae gene, added by getModelFromHomology

10. alcohol dehydrogenase (glycerol, NADP), EC 1.1.1.-, 1.1.1.21
   0.0372024 prot_Q6C2L0 + D-glyceraldehyde + H+ + NADPH => glycerol + NADP(+)  (cytoplasm)
   Genes: YALI0F06974g
   Evidence: PMID 12210903
   Note: Reaction included due to bidirectional BLAST with S. cerevisiae gene, added by getModelFromHomology

11. aldehyde dehydrogenase (2-methylbutanol, NADP), EC 1.1.1.-, 1.1.1.2
   0.637781 prot_Q6CGV3 + 2-methylbutanal + H+ + NADPH => 2-methylbutanol + NADP(+)  (cytoplasm)
   Genes: YALI0A15906g
   Evidence: PMID 12210903, 12423374
   Note: Reaction included due to bidirectional BLAST with S. cerevisiae gene, added by getModelFromHomology

12. aldehyde dehydrogenase (2-methylbutanol, NADP), EC 1.1.1.-, 1.1.1.2
   0.69924 prot_Q6CFG7 + 2-methylbutanal + H+ + NADPH => 2-methylbutanol + NADP(+)  (cytoplasm)
   Genes: YALI0B07117g
   Evidence: PMID 12210903, 12423374
   Note: Reaction included due to bidirectional BLAST with S. cerevisiae gene, added by getModelFromHomology

13. aldehyde dehydrogenase (2-methylbutanol, NADP), EC 1.1.1.-, 1.1.1.2
   2.40745 prot_Q6CDR7 + 2-methylbutanal + H+ + NADPH => 2-methylbutanol + NADP(+)  (cytoplasm)
   Genes: YALI0B21780g
   Evidence: PMID 12210903, 12423374
   Note: Reaction included due to bidirectional BLAST with S. cerevisiae gene, added by getModelFromHomology

14. aldehyde dehydrogenase (2-methylbutanol, NADP), EC 1.1.1.-, 1.1.1.2
   0.640072 prot_Q6CCI5 + 2-methylbutanal + H+ + NADPH => 2-methylbutanol + NADP(+)  (cytoplasm)
   Genes: YALI0C09119g
   Evidence: PMID 12210903, 12423374
   Note: Reaction included due to bidirectional BLAST with S. cerevisiae gene, added by getModelFromHomology

15. aldehyde dehydrogenase (2-methylbutanol, NADP), EC 1.1.1.-, 1.1.1.2
   0.651488 prot_Q6CC16 + 2-methylbutanal + H+ + NADPH => 2-methylbutanol + NADP(+)  (cytoplasm)
   Genes: YALI0C13508g
   Evidence: PMID 12210903, 12423374
   Note: Reaction included due to bidirectional BLAST with S. cerevisiae gene, added by getModelFromHomology

16. aldehyde dehydrogenase (2-methylbutanol, NADP), EC 1.1.1.-, 1.1.1.2
   0.639569 prot_Q6CAC3 + 2-methylbutanal + H+ + NADPH => 2-methylbutanol + NADP(+)  (cytoplasm)
   Genes: YALI0D04092g
   Evidence: PMID 12210903, 12423374
   Note: Reaction included due to bidirectional BLAST with S. cerevisiae gene, added by getModelFromHomology

17. aldehyde dehydrogenase (2-methylbutanol, NADP), EC 1.1.1.-, 1.1.1.2
   3.7028 prot_Q6C5G1 + 2-methylbutanal + H+ + NADPH => 2-methylbutanol + NADP(+)  (cytoplasm)
   Genes: YALI0E18348g
   Evidence: PMID 12210903, 12423374
   Note: Reaction included due to bidirectional BLAST with S. cerevisiae gene, added by getModelFromHomology

18. aldehyde dehydrogenase (2-methylbutanol, NADP), EC 1.1.1.-, 1.1.1.2
   0.0372024 prot_Q6C2L0 + 2-methylbutanal + H+ + NADPH => 2-methylbutanol + NADP(+)  (cytoplasm)
   Genes: YALI0F06974g
   Evidence: PMID 12210903, 12423374
   Note: Reaction included due to bidirectional BLAST with S. cerevisiae gene, added by getModelFromHomology

19. aldehyde dehydrogenase (2-methylbutanol, NADP), EC 1.1.1.-, 1.1.1.2
   6.75742 prot_Q6C177 + 2-methylbutanal + H+ + NADPH => 2-methylbutanol + NADP(+)  (cytoplasm)
   Genes: YALI0F18590g
   Evidence: PMID 12210903, 12423374
   Note: Reaction included due to bidirectional BLAST with S. cerevisiae gene, added by getModelFromHomology

20. arabinose reductase, EC 1.1.1.-, 1.1.1.21
   0.247413 prot_Q6C9X2 + H+ + L-arabinose + NADPH => L-arabinitol + NADP(+)  (cytoplasm)
   Genes: YALI0D07634g
   Note: Reaction included due to bidirectional BLAST with S. cerevisiae gene, added by getModelFromHomology

21. D-sorbitol dehydrogenase (D-fructose producing), EC 1.1.1.14
   0.00588364 prot_Q6C648 + D-glucitol + NAD => D-fructose + H+ + NADH  (cytoplasm)
   Genes: YALI0E12463g
   Note: Reaction included due to orthology and bidirectional BLAST with S. cerevisiae gene, added by getModelFromHomology

22. L-lactaldehyde:NADP+ 1-oxidoreductase, EC 1.1.1.-, 1.1.1.21, 1.1.1.265, 1.1.1.283
   2.85831 prot_Q6CFD7 + H+ + methylglyoxal + NADPH => (S)-lactaldehyde + NADP(+)  (cytoplasm)
   Genes: YALI0B08052g
   Evidence: PMID 12722185

23. L-lactaldehyde:NADP+ 1-oxidoreductase, EC 1.1.1.-, 1.1.1.21, 1.1.1.265, 1.1.1.283
   2.82576 prot_Q6CBB9 + H+ + methylglyoxal + NADPH => (S)-lactaldehyde + NADP(+)  (cytoplasm)
   Genes: YALI0C20251g
   Evidence: PMID 12722185

24. L-lactaldehyde:NADP+ 1-oxidoreductase, EC 1.1.1.-, 1.1.1.21, 1.1.1.265, 1.1.1.283
   2.85808 prot_Q6C9Z8 + H+ + methylglyoxal + NADPH => (S)-lactaldehyde + NADP(+)  (cytoplasm)
   Genes: YALI0D07062g
   Evidence: PMID 12722185

25. L-lactaldehyde:NADP+ 1-oxidoreductase, EC 1.1.1.-, 1.1.1.21, 1.1.1.265, 1.1.1.283
   0.247413 prot_Q6C9X2 + H+ + methylglyoxal + NADPH => (S)-lactaldehyde + NADP(+)  (cytoplasm)
   Genes: YALI0D07634g
   Evidence: PMID 12722185

26. L-lactaldehyde:NADP+ 1-oxidoreductase, EC 1.1.1.-, 1.1.1.21, 1.1.1.265, 1.1.1.283
   2.78164 prot_Q6C9S3 + H+ + methylglyoxal + NADPH => (S)-lactaldehyde + NADP(+)  (cytoplasm)
   Genes: YALI0D08778g
   Evidence: PMID 12722185

27. L-lactaldehyde:NADP+ 1-oxidoreductase, EC 1.1.1.-, 1.1.1.21, 1.1.1.265, 1.1.1.283
   2.86512 prot_Q6C9F5 + H+ + methylglyoxal + NADPH => (S)-lactaldehyde + NADP(+)  (cytoplasm)
   Genes: YALI0D11616g
   Evidence: PMID 12722185

28. L-lactaldehyde:NADP+ 1-oxidoreductase, EC 1.1.1.-, 1.1.1.21, 1.1.1.265, 1.1.1.283
   2.9804 prot_Q6C9C1 + H+ + methylglyoxal + NADPH => (S)-lactaldehyde + NADP(+)  (cytoplasm)
   Genes: YALI0D12386g
   Evidence: PMID 12722185

29. L-lactaldehyde:NADP+ 1-oxidoreductase, EC 1.1.1.-, 1.1.1.21, 1.1.1.265, 1.1.1.283
   2.87352 prot_Q6C2C1 + H+ + methylglyoxal + NADPH => (S)-lactaldehyde + NADP(+)  (cytoplasm)
   Genes: YALI0F09097g
   Evidence: PMID 12722185

30. L-lactaldehyde:NADP+ 1-oxidoreductase, EC 1.1.1.-, 1.1.1.21, 1.1.1.265, 1.1.1.283
   2.81941 prot_Q6C0G5 + H+ + methylglyoxal + NADPH => (S)-lactaldehyde + NADP(+)  (cytoplasm)
   Genes: YALI0F24937g
   Evidence: PMID 12722185

31. L-sorbitol dehydrogenase (L-sorbose-producing), EC 1.1.1.14
   0.00588364 prot_Q6C648 + L-glucitol + NAD => H+ + L-sorbose + NADH  (cytoplasm)
   Genes: YALI0E12463g
   Note: Reaction included due to orthology and bidirectional BLAST with S. cerevisiae gene, added by getModelFromHomology

32. xylose reductase, EC 1.1.1.-, 1.1.1.21
   0.0415139 prot_Q6C9X2 + D-xylose + H+ + NADPH => NADP(+) + xylitol  (cytoplasm)
   Genes: YALI0D07634g
   Note: Reaction included due to bidirectional BLAST with S. cerevisiae gene, added by getModelFromHomology

33. xylitol dehydrogenase (D-xyulose-forming), EC 1.1.1.9
   0.0622974 prot_Q6C648 + NAD + xylitol => D-xylulose + H+ + NADH  (cytoplasm)
   Genes: YALI0E12463g
   Note: Reaction included due to orthology and bidirectional BLAST with S. cerevisiae gene, added by getModelFromHomology

34. xylulokinase, EC 2.7.1.17
   25.661 prot_Q6C246 + ATP + D-xylulose => ADP + D-xylulose 5-phosphate + H+  (cytoplasm)
   Genes: YALI0F10923g
   Note: Reaction included due to orthology and bidirectional BLAST with S. cerevisiae gene, added by getModelFromHomology

35. ribulose 5-phosphate 3-epimerase (reversible), EC 5.1.3.1
   0.00581261 prot_Q6CC71 + D-xylulose 5-phosphate => D-ribulose 5-phosphate  (cytoplasm)
   Genes: YALI0C11880g
   Evidence: PMID 9032985
   Note: Reaction included due to orthology and bidirectional BLAST with S. cerevisiae gene, added by getModelFromHomology

36. ribulose 5-phosphate 3-epimerase, EC 5.1.3.1
   0.00581261 prot_Q6CC71 + D-ribulose 5-phosphate => D-xylulose 5-phosphate  (cytoplasm)
   Genes: YALI0C11880g
   Evidence: PMID 9032985
   Note: Reaction included due to orthology and bidirectional BLAST with S. cerevisiae gene, added by getModelFromHomology

37. arabinitol dehydrogenase, EC 1.1.1.11
   0.787012 prot_standard + D-xylulose + H+ + NADH => D-arabinitol + NAD  (cytoplasm)
   Note: Manual curation from iYali4

38. arabinitol dehydrogenase (reversible), EC 1.1.1.11
   D-arabinitol + 0.787012 prot_standard + NAD => D-xylulose + H+ + NADH  (cytoplasm)
   Note: Manual curation from iYali4

39. UTP-glucose-1-phosphate uridylyltransferase, EC 2.7.7.9
   0.165433 prot_Q6CI26 + D-glucose 1-phosphate + H+ + UTP => diphosphate + UDP-D-glucose  (cytoplasm)
   Genes: YALI0A02310g
   Evidence: PMID 7588797
   Note: Reaction included due to orthology and bidirectional BLAST with S. cerevisiae gene, added by getModelFromHomology

40. UTP-glucose-1-phosphate uridylyltransferase (reversible), EC 2.7.7.9
   2.43434 prot_Q6CI26 + diphosphate + UDP-D-glucose => D-glucose 1-phosphate + H+ + UTP  (cytoplasm)
   Genes: YALI0A02310g
   Evidence: PMID 7588797
   Note: Reaction included due to orthology and bidirectional BLAST with S. cerevisiae gene, added by getModelFromHomology

41. UDP-glucose:NAD+ 6-oxidoreductase, EC 1.1.1.22
   0.141738 prot_Q6CAJ1 + H2O + 2 NAD + UDP-D-glucose => UDP-D-glucuronate + 3 H+ + 2 NADH  (cytoplasm)
   Genes: YALI0D02321g
   Note: Reaction curated by previous model reconstruction (iNL895, iYL619_PCP, etc.)

42. UDP-glucose:NAD+ 6-oxidoreductase (reversible), EC 1.1.1.22
   UDP-D-glucuronate + 0.141738 prot_Q6CAJ1 + 3 H+ + 2 NADH => H2O + 2 NAD + UDP-D-glucose  (cytoplasm)
   Genes: YALI0D02321g
   Note: Reaction curated by previous model reconstruction (iNL895, iYL619_PCP, etc.)

43. erythrose kinase
   0.787012 prot_standard + ADP + D-erythrose 4-phosphate => erythrose + ATP  (cytoplasm)
   Note: Manual curation from iYali4

44. erythrose kinase (reversible)
   erythrose + 0.787012 prot_standard + ATP => ADP + D-erythrose 4-phosphate  (cytoplasm)
   Note: Manual curation from iYali4

45. erythrose reductase, EC 1.1.1.21
   erythrose + 0.55046 prot_Q6C9X2 + H+ + NADH => erythritol + NAD  (cytoplasm)
   Genes: YALI0D07634g
   Note: Manual curation from iYali4

46. erythrose reductase (reversible), EC 1.1.1.21
   erythritol + 0.0415139 prot_Q6C9X2 + NAD => erythrose + H+ + NADH  (cytoplasm)
   Genes: YALI0D07634g
   Note: Manual curation from iYali4

47. erythrose reductase, EC 1.1.1.21
   erythrose + 7.00159 prot_Q6C177 + H+ + NADH => erythritol + NAD  (cytoplasm)
   Genes: YALI0F18590g
   Note: Manual curation from iYali4

48. erythrose reductase (reversible), EC 1.1.1.21
   erythritol + 9.39762 prot_Q6C177 + NAD => erythrose + H+ + NADH  (cytoplasm)
   Genes: YALI0F18590g
   Note: Manual curation from iYali4

49. erythrose reductase, EC 1.1.1.21
   erythrose + 0.651488 prot_Q6CC16 + H+ + NADH => erythritol + NAD  (cytoplasm)
   Genes: YALI0C13508g
   Note: Manual curation from iYali4

50. erythrose reductase (reversible), EC 1.1.1.21
   erythritol + 0.651488 prot_Q6CC16 + NAD => erythrose + H+ + NADH  (cytoplasm)
   Genes: YALI0C13508g
   Note: Manual curation from iYali4

Genes: YALI0A15906g, YALI0F18590g, YALI0B07117g, YALI0B21780g, YALI0C09119g, YALI0C13508g, YALI0D04092g, YALI0D07634g, YALI0E18348g, YALI0F06974g, YALI0E12463g, YALI0B08052g, YALI0C20251g, YALI0D07062g, YALI0D08778g, YALI0D11616g, YALI0D12386g, YALI0F09097g, YALI0F24937g, YALI0C11880g, YALI0A02310g, YALI0F10923g, YALI0D02321g

Subsystem: Pentose and glucuronate interconversions